One subsystem of AGORA2 Blautia gnavus ERR2221233, a genome-scale metabolic model of Blautia gnavus ERR2221233, version 2.01: 7 reactions and 15 genes.

reaction | equation | compartment | EC | gene rule | PMID
Galactitol-1-phosphate dehydrogenase | Galactitol 1-phosphate + NAD+ <-> H+ + NADH + D-Tagatose 6-phosphate | cytosol | 1.1.1.251 | ERR2221233.contigs.RAST.CDS.699 | -
b-galactosidase | H2O + Lactose -> D-Galactose + D-glucose | cytosol | 3.2.1.23 | ERR2221233.contigs.RAST.CDS.500 or (ERR2221233.contigs.RAST.CDS.3153 or ERR2221233.contigs.RAST.CDS.132 or ERR2221233.contigs.RAST.CDS.894 or ERR2221233.contigs.RAST.CDS.2149 or ERR2221233.contigs.RAST.CDS.970 or ERR2221233.contigs.RAST.CDS.1339 or ERR2221233.contigs.RAST.CDS.2181 or ERR2221233.contigs.RAST.CDS.714) or ERR2221233.contigs.RAST.CDS.499 | -
Galactokinase | ATP + D-Galactose -> ADP + D-galactopyranose 1-phosphate + H+ | cytosol | 2.7.1.6 | ERR2221233.contigs.RAST.CDS.1466 | -
Galactose-1-Phosphate Uridylyltransferase | D-galactopyranose 1-phosphate + H+ + UTP <-> Diphosphate + UDP-D-galactose(2-) | cytosol | 2.7.7.10, 2.7.7.64 | ERR2221233.contigs.RAST.CDS.1465 | -
UDPglucose 4-Epimerase | UDPglucose <-> UDP-D-galactose(2-) | cytosol | 5.1.3.2 | ERR2221233.contigs.RAST.CDS.1734 | -
UDPglucose-Hexose-1-Phosphate Uridylyltransferase | D-galactopyranose 1-phosphate + UDPglucose <-> D-Glucose 1-phosphate + UDP-D-galactose(2-) | cytosol | 2.7.7.12 | - | -
Tagatose-bisphosphate aldolase | D-Tagatose 1,6-biphosphate <-> Dihydroxyacetone phosphate + Glyceraldehyde 3-phosphate | cytosol | 4.1.2.40 | ERR2221233.contigs.RAST.CDS.702 | -

Subsystem: Galactose metabolism